Nucleotide interconversion in Staphylococcus aureus subsp aureus 21202
Subsystem of AGORA2 Staphylococcus aureus subsp aureus 21202, a genome-scale metabolic model of Staphylococcus aureus subsp aureus 21202, version 2.01. It holds 62 reactions and 29 genes.

1. 2,3-Cyclic UMP 3-nucleotidohydrolase, EC 3.1.4.16
   2,3-cyclic UMP(1-) + Water -> 3-UMP(2-) + proton  (cytosol)
   Genes: SA21202_RS11255 or SA21202_RS09235

2. 2,3-Cyclic CMP 3-nucleotidohydrolase, EC 3.1.4.16
   2,3-Cyclic CMP + Water -> 3-cmp + proton  (cytosol)
   Genes: SA21202_RS09235 or SA21202_RS11255

3. 2,3-Cyclic AMP 3-nucleotidohydrolase, EC 3.1.4.16
   2,3-Cyclic AMP + Water -> 3-AMP(2-) + proton  (cytosol)
   Genes: SA21202_RS11255 or SA21202_RS09235

4. 2,3-Cyclic GMP 3-nucleotidohydrolase, EC 3.1.4.16
   2,3-Cyclic GMP + Water -> 3-GMP + proton  (cytosol)
   Genes: SA21202_RS09235 or SA21202_RS11255

5. Adenylate Kinase, EC 2.7.4.3
   AMP + ATP <-> 2 ADP  (cytosol)
   Genes: 904732.3.2171_17.peg

6. adenylate kinase (Inorganic triphosphate), EC 2.7.4.3
   AMP + triphosphate(5-) <-> ADP + Diphosphate  (cytosol)
   Genes: SA21202_RS15050

7. Adentylate Kinase (GTP), EC 2.7.4.10, 2.7.4.4
   AMP + GTP <-> ADP + GDP  (cytosol)
   Genes: 904732.3.2171_17.peg

8. Adenylate Cyclase, EC 4.6.1.1
   ATP -> 3,5-cyclic AMP(1-) + Diphosphate  (cytosol)
   Genes: SA21202_RS11365 or SA21202_RS11365

9. ADPribose Diphosphatase, EC 3.6.1.13
   ADPribose + Water -> AMP + 2 proton + alpha-D-Ribose 5-phosphate  (cytosol)
   Genes: SA21202_RS16030

10. 3, 5-Bisphosphate Nucleotidase, EC 3.1.3.7, 3.1.3.97
   Water + adenosine 3,5-bismonophosphate(4-) -> AMP + hydrogenphosphate  (cytosol)

11. ATPcytidine 5-Phosphotransferase, EC 2.7.1.213, 2.7.1.48
   ATP + Cytidine -> ADP + CMP + proton  (cytosol)
   Genes: SA21202_RS06470

12. cytidine kinase (GTP), EC 2.7.1.213, 2.7.1.48
   Cytidine + GTP -> CMP + GDP + proton  (cytosol)
   Genes: SA21202_RS06470

13. Cytidylate Kinase (CMP), EC 2.7.4.14, 2.7.4.25
   ATP + CMP <-> ADP + CDP  (cytosol)
   Genes: SA21202_RS15935

14. adenylate kinase (CTP)
   AMP + CTP <-> ADP + CDP  (cytosol)
   Genes: 904732.3.2171_17.peg

15. Nucleoside-Diphosphate Kinase (ATP:CDP), EC 2.7.4.6
   ATP + CDP <-> ADP + CTP  (cytosol)
   Genes: SA21202_RS15890

16. ribonucleoside-triphosphate reductase (CTP), EC 1.17.4.2
   CTP + Reduced thioredoxin -> dCTP + Water + Oxidized thioredoxin  (cytosol)
   Genes: SA21202_RS08495

17. adenylate kinase (dCTP)
   AMP + dCTP <-> ADP + dCDP  (cytosol)
   Genes: 904732.3.2171_17.peg

18. Cytidylate Kinase (dCMP), EC 2.7.4.13, 2.7.4.14, 2.7.4.25
   ATP + dCMP <-> ADP + dCDP  (cytosol)
   Genes: SA21202_RS15935

19. Nucleoside-Diphosphate Kinase (ATP:dCDP), EC 2.7.4.6
   ATP + dCDP <-> ADP + dCTP  (cytosol)
   Genes: SA21202_RS15890

20. Ribonucleoside-Diphosphate Reductase (CDP), EC 1.17.4.1
   CDP + Reduced thioredoxin -> dCDP + Water + Oxidized thioredoxin  (cytosol)
   Genes: SA21202_RS13925 and SA21202_RS13920 and SA21202_RS13915

21. Deoxyadenosine Kinase, EC 2.7.1.145, 2.7.1.74, 2.7.1.76
   ATP + 2-deoxyadenosine -> ADP + dAMP(2-) + proton  (cytosol)
   Genes: (SA21202_RS08620 or SA21202_RS08615) and (SA21202_RS08615 or SA21202_RS08620)

22. ATP:AMP Phosphotransferase Ec:2.7.4.11
   ATP + dAMP(2-) <-> ADP + dADP  (cytosol)
   Genes: SA21202_RS15050

23. adenylate kinase (dATP)
   AMP + dATP <-> ADP + dADP  (cytosol)
   Genes: 904732.3.2171_17.peg

24. guanylate kinase (GMPdATP), EC 2.7.4.8
   dATP + GMP <-> dADP + GDP  (cytosol)
   Genes: SA21202_RS10375

25. Nucleoside-Diphosphate Kinase (ATP:dADP), EC 2.7.4.6
   ATP + dADP <-> ADP + dATP  (cytosol)
   Genes: SA21202_RS15890

26. Deoxyuridine Kinase (ATP:Deoxyuridine), EC 2.7.1.145, 2.7.1.21
   ATP + Deoxyuridine -> ADP + dUMP + proton  (cytosol)
   Genes: SA21202_RS12120

27. Thymidylate Synthase, EC 2.1.1.45
   dUMP + 5,10-Methylenetetrahydrofolate -> 7,8-Dihydrofolate + dTMP  (cytosol)
   Genes: 904732.3.2608_20.peg

28. DTMP Kinase, EC 2.7.4.12, 2.7.4.13, 2.7.4.9
   ATP + dTMP -> ADP + dTDP  (cytosol)
   Genes: SA21202_RS05300

29. adenylate kinase (dTTP)
   AMP + dTTP <-> ADP + dTDP  (cytosol)
   Genes: 904732.3.2171_17.peg

30. Nucleoside-Diphosphate Kinase (ATP:dTDP), EC 2.7.4.6
   ATP + dTDP <-> ADP + dTTP  (cytosol)
   Genes: SA21202_RS15890

31. Deoxyuridine Phosphorylase, EC 2.4.2.1, 2.4.2.2, 2.4.2.3, 2.4.2.4
   Deoxyuridine + hydrogenphosphate <-> 2-Deoxy-D-ribose 1-phosphate + uracil  (cytosol)
   Genes: (SA21202_RS12210 or SA21202_RS09190) or SA21202_RS12200

32. Guanosine ribohydrolase, EC 3.2.2.1
   Guanosine + Water -> Guanine + D-ribose  (cytosol)
   Genes: SA21202_RS09825

33. Inosine hydrolase, EC 3.2.2.8
   Water + Inosine -> Hypoxanthine + D-ribose  (cytosol)
   Genes: SA21202_RS09825

34. Nucleoside-Diphosphate Kinase (ATP:GDP), EC 2.7.4.6
   ATP + GDP <-> ADP + GTP  (cytosol)
   Genes: SA21202_RS15890

35. Nucleoside-Diphosphate Kinase (ATP:UDP), EC 2.7.4.6
   ATP + UDP <-> ADP + UTP  (cytosol)
   Genes: 904732.3.2337_16.peg

36. CTP Synthase (NH3), EC 6.3.4.2
   ATP + Ammonium + UTP -> ADP + CTP + 2 proton + hydrogenphosphate  (cytosol)
   Genes: SA21202_RS12155

37. UTPcytidine 5-phosphotransferase, EC 2.7.1.48
   Cytidine + UTP -> CMP + proton + UDP  (cytosol)
   Genes: SA21202_RS06470

38. ribonucleoside-triphosphate reductase (UTP), EC 1.17.4.2
   Reduced thioredoxin + UTP -> dUTP + Water + Oxidized thioredoxin  (cytosol)
   Genes: SA21202_RS08495

39. adenylate kinase (dUTP)
   AMP + dUTP <-> ADP + dUDP  (cytosol)
   Genes: 904732.3.2171_17.peg

40. Nucleoside-Diphosphate Kinase (ATP:dUDP), EC 2.7.4.6
   ATP + dUDP <-> ADP + dUTP  (cytosol)
   Genes: SA21202_RS15890

41. Uridine triphosphate:AMP phosphotransferase, EC 2.7.4.10
   AMP + UTP <-> ADP + UDP  (cytosol)
   Genes: 904732.3.2171_17.peg

42. Purine-Nucleoside Phosphorylase (Adenosine), EC 2.4.2.1
   Adenosine + hydrogenphosphate <-> Adenine + alpha-D-Ribose 1-phosphate  (cytosol)
   Genes: SA21202_RS12210 or SA21202_RS09190

43. Purine-Nucleoside Phosphorylase (Xanthosine), EC 2.4.2.-, 2.4.2.1
   hydrogenphosphate + xanthosine <-> alpha-D-Ribose 1-phosphate + Xanthine  (cytosol)
   Genes: SA21202_RS12210 or SA21202_RS09190

44. Ribonucleoside-Diphosphate Reductase (ADP), EC 1.17.4.1
   ADP + Reduced thioredoxin -> dADP + Water + Oxidized thioredoxin  (cytosol)
   Genes: SA21202_RS13925 and SA21202_RS13920 and SA21202_RS13915

45. Ribonucleoside-Diphosphate Reductase (GDP), EC 1.17.4.1
   GDP + Reduced thioredoxin -> dGDP + Water + Oxidized thioredoxin  (cytosol)
   Genes: SA21202_RS13925 and SA21202_RS13920 and SA21202_RS13915

46. adenylate kinase (dGTP)
   AMP + dGTP <-> ADP + dGDP  (cytosol)
   Genes: 904732.3.2171_17.peg

47. Deoxyguanylate Kinase (dGMP:ATP), EC 2.7.4.12, 2.7.4.13, 2.7.4.8
   ATP + dGMP <-> ADP + dGDP  (cytosol)
   Genes: SA21202_RS10375

48. Nucleoside-Diphosphate Kinase (ATP:dGDP), EC 2.7.4.6
   ATP + dGDP <-> ADP + dGTP  (cytosol)
   Genes: SA21202_RS15890

49. Ribonucleoside-Diphosphate Reductase (UDP), EC 1.17.4.1
   Reduced thioredoxin + UDP -> dUDP + Water + Oxidized thioredoxin  (cytosol)
   Genes: SA21202_RS13925 and SA21202_RS13920 and SA21202_RS13915

50. ribonucleoside-triphosphate reductase (ATP), EC 1.17.4.2
   ATP + Reduced thioredoxin -> dATP + Water + Oxidized thioredoxin  (cytosol)
   Genes: SA21202_RS08495

51. ribonucleoside-triphosphate reductase (GTP), EC 1.17.4.2
   GTP + Reduced thioredoxin -> dGTP + Water + Oxidized thioredoxin  (cytosol)
   Genes: SA21202_RS08495

52. Thymidine Kinase (ATP:Thymidine), EC 2.7.1.145, 2.7.1.21
   ATP + Thymidine -> ADP + dTMP + proton  (cytosol)
   Genes: SA21202_RS12120

53. uridylate kinase (UMP), EC 2.7.4.22
   ATP + UMP -> ADP + UDP  (cytosol)

54. Xanthosine hydrolase, EC 3.2.2.8
   Water + xanthosine -> D-ribose + Xanthine  (cytosol)
   Genes: SA21202_RS09825

55. ATP:Deoxyguanosine 5-Phosphotransferase, EC 2.7.1.113
   ATP + Deoxyguanosine -> ADP + dGMP + proton  (cytosol)
   Genes: (SA21202_RS08620 or SA21202_RS08615) and (SA21202_RS08620 or SA21202_RS08615)

56. Adenylosuccinate Synthase, EC 6.3.4.4
   L-aspartate + GTP + IMP -> N6-(1,2-Dicarboxyethyl)-AMP + GDP + 2 proton + hydrogenphosphate  (cytosol)
   Genes: 904732.3.225.peg

57. ITPcytidine 5-phosphotransferase, EC 2.7.4.14
   Cytidine + ITP(3-) -> CMP + proton + IDP(3-)  (cytosol)
   Genes: SA21202_RS15935

58. Nucleoside-Diphosphate Kinase (ATP:IDP), EC 2.7.4.6
   ATP + IDP(3-) <-> ADP + ITP(3-)  (cytosol)
   Genes: SA21202_RS15890

59. Guanylate Kinase (GMP:ATP), EC 2.7.4.8
   ATP + GMP <-> ADP + GDP  (cytosol)
   Genes: SA21202_RS10375

60. GMP Reductase, EC 1.7.1.7
   GMP + 2 proton + Nicotinamide adenine dinucleotide phosphate - reduced -> IMP + Nicotinamide adenine dinucleotide phosphate + Ammonium  (cytosol)
   Genes: 904732.3.2521.peg

61. IMP Dehydrogenase, EC 1.1.1.205
   Water + IMP + Nicotinamide adenine dinucleotide -> proton + Nicotinamide adenine dinucleotide - reduced + Xanthosine 5-phosphate  (cytosol)
   Genes: 904732.3.2008_21.peg

62. GMP Synthase, EC 6.3.5.2
   ATP + L-glutamine + Water + Xanthosine 5-phosphate -> AMP + L-glutamate + GMP + 2 proton + Diphosphate  (cytosol)
   Genes: 904732.3.2009_17.peg

Genes: SA21202_RS11255, SA21202_RS09235, 904732.3.2171_17.peg, SA21202_RS15050, SA21202_RS11365, SA21202_RS16030, 904732.3.225.peg, SA21202_RS12155, SA21202_RS06470, SA21202_RS15935, SA21202_RS08620, SA21202_RS08615, SA21202_RS10375, SA21202_RS05300, SA21202_RS12120, SA21202_RS12210, SA21202_RS09190, SA21202_RS12200, 904732.3.2521.peg, 904732.3.2009_17.peg, SA21202_RS09825, 904732.3.2008_21.peg, SA21202_RS15890, 904732.3.2337_16.peg, SA21202_RS13925, SA21202_RS13920, SA21202_RS13915, SA21202_RS08495, 904732.3.2608_20.peg